Organism: Rattus norvegicus
Category: Metabolic

Description
A triglyceride (TG, triacylglycerol, TAG, or triacylglyceride) is an ester derived from glycerol and three fatty acids. Triglycerides are the main constituents of body fat in humans and other animals, as well as vegetable fat. They are also present in the blood to enable the bidirectional transference of adipose fat and blood glucose from the liver, and are a major component of human skin oils (Wikipedia). De novo biosynthesis of triglycerides is also known as the phosphatidic acid pathway, and it is mainly associated with the liver and adipose tissue. All membrane-localized enzymes are coloured dark green in the image. First, dihydroxyacetone phosphate (or glycerone phosphate) from glycolysis is used by the cytosolic enzyme glycerol-3-phosphate dehydrogenase [NAD(+)] to synthesize sn-glycerol 3-phosphate. Second, the mitochondrial outer membrane enzyme glycerol-3-phosphate acyltransferase esterifies an acyl-group to the sn-1 position of sn-glycerol 3-phosphate to form 1-acyl-sn-glycerol 3-phosphate (lysophosphatidic acid or LPA). The next three steps are localized to the endoplasmic reticulum membrane. The enzyme 1-acyl-sn-glycerol-3-phosphate acyltransferase converts LPA into phosphatidic acid (1,2-diacyl-sn-glycerol 3-phosphate) by esterifying an acyl-group to the sn-2 position of the glycerol backbone. Next, magnesium-dependent phosphatidate phosphatase catalyzes the conversion of phosphatidic acid into diacylglycerol. Last, the enzyme diacylglycerol O-acyltransferase synthesizes triacylglycerol from diacylglycerol and a fatty acyl-CoA.

Reactions
1. NADH + Dihydroxyacetone phosphate + Hydrogen Ion => NAD + Glycerol 3-phosphate; catalysed by Glycerol-3-phosphate dehydrogenase [NAD(+)], cytoplasmic (Gpd1l)
2. Glycerol 3-phosphate + cis-Vaccenoyl-CoA => Coenzyme A + LPA(18:1(11Z)/0:0); catalysed by Glycerol-3-phosphate acyltransferase 2, mitochondrial (Gpat2)
3. Transport: LPA(18:1(11Z)/0:0) [Mitochondrial Outer Membrane] => LPA(18:1(11Z)/0:0) [Endoplasmic Reticulum Membrane]
4. Meadoyl-CoA + LPA(18:1(11Z)/0:0) => Coenzyme A + PA(18:1(11Z)/20:3(5Z,8Z,11Z)); catalysed by 1-acylglycerol-3-phosphate O-acyltransferase 1
5. Water + PA(18:1(11Z)/20:3(5Z,8Z,11Z)) => DG(18:1(11Z)/20:3(5Z,8Z,11Z)/0:0) + Phosphate; catalysed by Lipin 2
6. Osbondoyl-CoA + DG(18:1(11Z)/20:3(5Z,8Z,11Z)/0:0) => Coenzyme A + TG(18:1(11Z)/20:3(5Z,8Z,11Z)/22:5(4Z,7Z,10Z,13Z,16Z)); catalysed by Diacylglycerol O-acyltransferase (Dgat1)

Linked pathways
Glycolysis via Dihydroxyacetone phosphate

Proteins
Glycerol-3-phosphate dehydrogenase [NAD(+)] (Gpd1l, D3ZAP9); Glycerol-3-phosphate acyltransferase 2, mitochondrial (Gpat2, D3ZI76); 1-acylglycerol-3-phosphate O-acyltransferase 1; Lipin 2; Diacylglycerol O-acyltransferase 1 (Dgat1, Q9ERM3)

Metabolites
Coenzyme A; DG(18:1(11Z)/20:3(5Z,8Z,11Z)/0:0); Dihydroxyacetone phosphate; Glycerol 3-phosphate; Hydrogen Ion; LPA(18:1(11Z)/0:0); Meadoyl-CoA; NAD; NADH; Osbondoyl-CoA; PA(18:1(11Z)/20:3(5Z,8Z,11Z)); Phosphate; TG(18:1(11Z)/20:3(5Z,8Z,11Z)/22:5(4Z,7Z,10Z,13Z,16Z)); Water; cis-Vaccenoyl-CoA

Pathway: De Novo Triacylglycerol Biosynthesis TG(18:1(11Z)/20:3(5Z,8Z,11Z)/22:5(4Z,7Z,10Z,13Z,16Z)) (SMP0090299, PW091319)